220927.3 (emmamglass/ProbioticsAndWomensHealth): Metabolism of xenobiotics by cytochrome P450
Organism: Mycobacterium saskatchewanense
30 reactions and 22 genes.
The model file names no subsystems; reactions are grouped by the subsystem or pathway that their identifiers have in BiGG, VMH, KEGG or MetaCyc, so a group may be only a fragment of its pathway.
Identifiers like mfj:MFLOJ_41770 are KEGG genes, often of other species, which seem to stand in for this genome's matching genes.

1. Trichloroethanol:NAD+ oxidoreductase, EC 1.1.1.1
   Chloral hydrate + NADH + H+ ⇌ Trichloroethanol + H2O + NAD  (cytosol)
   Genes: mfj:MFLOJ_41770 or fal:FRAAL5274 or msm:MSMEG_6616 or mhas:MHAS_03650 or mmal:CKJ54_12165 or mdx:BTO20_12475 or efd:EFD32_0104 or rpb:RPB_1148 or bts:Btus_1061 or bde:BDP_1109 or mphl:MPHLCCUG_05060 or gpo:GPOL_c28920 or cgl:NCgl0219 or mpa:MAP_1613c or rhw:BFN03_10215 or acac:EYQ97_13520 or tvo:TVG1348694 or lbj:LBJ_2359 or reh:H16_B0517

2. glutathione-S-transferase, EC 2.5.1.18
   2,3-Epoxyaflatoxin B1 + GSH ⇌ Aflatoxin B1exo-8,9-epoxide-GSH  (cytosol)
   Genes: sye:Syncc9902_1396

3. 1,1-Dichloroethylene-Epoxide:Glutathione S-(Chloroepoxyethyl)Transferase [2-(S-Glutathionyl)Acetyl-Chloride-Forming], EC 2.5.1.18
   2,2-Dichlorooxirane + GSH ⇌ 2-(S-Glutathionyl)acetyl chloride + H+ + Cl-  (cytosol)
   Genes: sye:Syncc9902_1396

4. Trichloroethene:Glutathione S-(1,2-Dichlorovinyl)Transferase, EC 2.5.1.18
   TCE + GSH ⇌ DCVG + H+ + Cl-  (cytosol)
   Genes: sye:Syncc9902_1396

5. 2-(S-Glutathionyl)Acetyl-Chloride:Glutathione 2-(S-Glutathionyl)Acetyltransferase, EC 2.5.1.18
   GSH + 2-(S-Glutathionyl)acetyl chloride ⇌ 2-(S-Glutathionyl)acetyl glutathione + H+ + Cl-  (cytosol)
   Genes: sye:Syncc9902_1396

6. Chloroacetyl-Chloride:Glutathione S-Chloroacetyltransferase, EC 2.5.1.18
   Chloroacetyl chloride + GSH ⇌ S-(2-Chloroacetyl)glutathione + H+ + Cl-  (cytosol)
   Genes: sye:Syncc9902_1396

7. 1-Nitro-5-Hydroxy-6-Glutathionyl-5,6-Dihydronaphthalene Glutathione-Lyase (Epoxide-Forming), EC 2.5.1.18
   1-Nitronaphthalene-5,6-oxide + GSH ⇌ 1-Nitro-5-hydroxy-6-glutathionyl-5,6-dihydronaphthalene  (cytosol)
   Genes: sye:Syncc9902_1396

8. 1-Nitro-7-Hydroxy-8-Glutathionyl-7,8-Dihydronaphthalene Glutathione-Lyase (Epoxide-Forming), EC 2.5.1.18
   1-Nitronaphthalene-7,8-oxide + GSH ⇌ 1-Nitro-7-hydroxy-8-glutathionyl-7,8-dihydronaphthalene  (cytosol)
   Genes: sye:Syncc9902_1396

9. 2,3-Dihydro-2-S-Glutathionyl-3-Hydroxy Bromobenzene Glutathione-Lyase (Epoxide-Forming), EC 2.5.1.18
   Bromobenzene-2,3-oxide + GSH ⇌ 2,3-Dihydro-2-S-glutathionyl-3-hydroxy bromobenzene  (cytosol)
   Genes: sye:Syncc9902_1396

10. (1S)-Hydroxy-(2S)-Glutathionyl-1,2-Dihydronaphthalene Glutathione-Lyase (Epoxide-Forming), EC 2.5.1.18
   (1S,2R)-Naphthalene epoxide + GSH ⇌ (1S)-Hydroxy-(2S)-glutathionyl-1,2-dihydronaphthalene  (cytosol)
   Genes: sye:Syncc9902_1396

11. S-(2,2-Dichloro-1-Hydroxy)Ethyl-Glutathione 2,2-Dichloroacetaldehyde-Lyase (Glutathione-Forming), EC 2.5.1.18
   2,2-Dichloroacetaldehyde + GSH ⇌ S-(2,2-Dichloro-1-hydroxy)ethyl glutathione  (cytosol)
   Genes: sye:Syncc9902_1396

12. 4,5-Dihydro-4-Hydroxy-5-S-Glutathionyl-Benzo[A]Pyrene Glutathione-Lyase (Epoxide-Forming), EC 2.5.1.18
   Benzo[a]pyrene-4,5-oxide + GSH ⇌ 4,5-Dihydro-4-hydroxy-5-S-glutathionyl-benzo[a]pyrene  (cytosol)
   Genes: sye:Syncc9902_1396

13. 2-Bromoacetaldehyde:Glutathione S-(Formylmethyl)Transferase, EC 2.5.1.18
   2-Bromoacetaldehyde + GSH ⇌ HBr + S-(Formylmethyl)glutathione + H+  (cytosol)
   Genes: sye:Syncc9902_1396

14. 1,2-Dibromoethane:Glutathione Ethylenetransferase, EC 2.5.1.18
   1,2-Dibromoethane + GSH ⇌ Glutathione episulfonium ion + H+ + 2 HBr  (cytosol)
   Genes: sye:Syncc9902_1396

15. (1R)-Glutathionyl-(2R)-Hydroxy-1,2-Dihydronaphthalene Glutathione-Lyase (Epoxide-Forming), EC 2.5.1.18
   GSH + (1S,2R)-Naphthalene epoxide ⇌ (1R)-Glutathionyl-(2R)-hydroxy-1,2-dihydronaphthalene  (cytosol)
   Genes: sye:Syncc9902_1396

16. 3,4-Dihydro-3-Hydroxy-4-S-Glutathionyl Bromobenzene Glutathione-Lyase (Epoxide-Forming), EC 2.5.1.18
   Bromobenzene-3,4-oxide + GSH ⇌ 3,4-Dihydro-3-hydroxy-4-S-glutathionyl bromobenzene  (cytosol)
   Genes: sye:Syncc9902_1396

17. 1-Nitro-5-Glutathionyl-6-Hydroxy-5,6-Dihydronaphthalene Glutathione-Lyase (Epoxide-Forming), EC 2.5.1.18
   GSH + 1-Nitronaphthalene-5,6-oxide ⇌ 1-Nitro-5-glutathionyl-6-hydroxy-5,6-dihydronaphthalene  (cytosol)
   Genes: sye:Syncc9902_1396

18. (1R)-Hydroxy-(2R)-Glutathionyl-1,2-Dihydronaphthalene Glutathione-Lyase (Epoxide-Forming), EC 2.5.1.18
   (1R,2S)-Naphthalene epoxide + GSH ⇌ (1R)-Hydroxy-(2R)-glutathionyl-1,2-dihydronaphthalene  (cytosol)
   Genes: sye:Syncc9902_1396

19. 1-Nitro-7-Glutathionyl-8-Hydroxy-7,8-Dihydronaphthalene Glutathione-Lyase (Epoxide-Forming), EC 2.5.1.18
   GSH + 1-Nitronaphthalene-7,8-oxide ⇌ 1-Nitro-7-glutathionyl-8-hydroxy-7,8-dihydronaphthalene  (cytosol)
   Genes: sye:Syncc9902_1396

20. bromobenzene-3,4-oxide hydrolase, EC 3.3.2.9
   H2O + Bromobenzene-3,4-oxide ⇌ Bromobenzene-3,4-dihydrodiol  (cytosol)
   Genes: fal:FRAAL3740

21. (1R,2S)-naphthalene 1,2-oxide hydrolase, EC 3.3.2.9
   H2O + (1R,2S)-Naphthalene epoxide ⇌ trans-1,2-Dihydronaphthalene-1,2-diol  (cytosol)
   Genes: fal:FRAAL3740

22. epoxide hydrolase, EC 3.3.2.9
   H2O + 2,3-Epoxyaflatoxin B1 ⇌ Aflatoxin B1 diol  (cytosol)
   Genes: fal:FRAAL3740

23. microsomal epoxide hydrolase, EC 3.3.2.9
   1a,11b-Dihydro-4,9-dimethylbenz[a]anthra[3,4-b]oxirene + H2O ⇌ trans-3,4-Dihydro-3,4-dihydroxy-7,12-dimethylbenz[a]anthracene  (cytosol)
   Genes: fal:FRAAL3740

24. (1S,2R)-naphthalene 1,2-oxide hydrolase, EC 3.3.2.9
   H2O + (1S,2R)-Naphthalene epoxide ⇌ 1,2-Dihydronaphthalene-1,2-diol  (cytosol)
   Genes: fal:FRAAL3740

25. benzo[a]pyrene-7,8-oxide hydrolase, EC 3.3.2.9
   Benzo[a]pyrene-7,8-oxide + H2O ⇌ Benzo[a]pyrene-cis-7,8-dihydrodiol  (cytosol)
   Genes: fal:FRAAL3740

26. 7,8-dihydro-7-hydroxy-8-S-glutathionyl-benzo[a]pyrene hydrolase, EC 2.5.1.18
   Benzo[a]pyrene-cis-7,8-dihydrodiol + GSH ⇌ 7,8-Dihydro-7-hydroxy-8-S-glutathionyl-benzo[a]pyrene + H2O  (cytosol)
   Genes: sye:Syncc9902_1396

27. 1-nitronaphthalene-5,6-oxide hydrolase, EC 3.3.2.9
   H2O + 1-Nitronaphthalene-5,6-oxide ⇌ 1,2-Dihydro-5-nitro-1,2-naphthalenediol  (cytosol)
   Genes: fal:FRAAL3740

28. microsomal epoxide hydrolase, EC 3.3.2.9
   7,12-Dimethylbenz[a]anthracene 5,6-oxide + H2O ⇌ trans-5,6-Dihydro-5,6-dihydroxy-7,12-dimethylbenz[a]anthracene  (cytosol)
   Genes: fal:FRAAL3740

29. bromobenzene-2,3-oxide hydrolase, EC 3.3.2.9
   H2O + Bromobenzene-2,3-oxide ⇌ Bromobenzene-2,3-dihydrodiol  (cytosol)
   Genes: fal:FRAAL3740

30. carbonyl reductase, EC 1.1.1.146, 1.1.1.184, 1.3.1.20
   NNK (carcinogen) + NADPH + H+ ⇌ 4-(Methylnitrosamino)-1-(3-pyridyl)-1-butanol + NADP  (cytosol)
   Genes: noa:BKM31_30545

Genes: mfj:MFLOJ_41770, fal:FRAAL5274, msm:MSMEG_6616, mhas:MHAS_03650, mmal:CKJ54_12165, mdx:BTO20_12475, efd:EFD32_0104, rpb:RPB_1148, bts:Btus_1061, bde:BDP_1109, mphl:MPHLCCUG_05060, gpo:GPOL_c28920, cgl:NCgl0219, mpa:MAP_1613c, rhw:BFN03_10215, acac:EYQ97_13520, tvo:TVG1348694, lbj:LBJ_2359, reh:H16_B0517, sye:Syncc9902_1396, fal:FRAAL3740, noa:BKM31_30545